Fatty acid biosynthesis in Prevotella sp. CAG:520
Subsystem of 1262929.0 (lanl/friendlyNets), a genome-scale metabolic model of Prevotella sp. CAG:520. It holds 36 reactions and 12 genes.
The model file names no subsystems; reactions are grouped by the subsystem or pathway that their identifiers have in BiGG, VMH, KEGG or MetaCyc, so a group may be only a fragment of its pathway.

1. (3R)-3-Hydroxybutanoyl-[acyl-carrier-protein] hydro-lyase, EC 2.3.1.85, 2.3.1.86, 4.2.1.58
   (R)-3-Hydroxyoctanoyl-[acyl-carrier protein] <-> (2E)-Octenoyl-[acp] + H2O  (cytosol)
   Genes: CDB04132.1

2. Octanoyl-[acyl-carrier protein]:malonyl-CoA C-acyltransferase(decarboxylating, oxoacyl- and enoyl-reducing), EC 1.3.1.9, 2.3.1.86
   NADH + H+ + (2E)-Octenoyl-[acp] -> NAD + Octanoyl-ACP  (cytosol)
   Genes: CDB04310.1

3. fatty-acyl-ACP hydrolase, EC 3.1.2.-, 3.1.2.14
   Octanoyl-ACP + H2O -> octanoate + H+ + ACP  (cytosol)
   Genes: CDB05796.1

4. [Acyl-carrier-protein] acetyltransferase
   hexadecanoyl-acp + CoA + H+ <-> Palmitoyl-CoA + ACP  (cytosol)
   Genes: CDB05077.1

5. Malonyl-CoA:[acyl-carrier-protein] S-malonyltransferase, EC 2.3.1.39, 2.3.1.85, 2.3.1.86
   Malonyl-CoA + H+ + ACP <-> CoA + Malonyl-acyl-carrierprotein-  (cytosol)
   Genes: CDB05354.1 or CDB05077.1

6. butyryl-[acyl-carrier protein]:malonyl-[acyl-carrier-protein] C-acyltransferase (decarboxylating), EC 2.3.1.179, 2.3.1.180, 2.3.1.41
   Butyryl-ACP + Malonyl-acyl-carrierprotein- -> 3-Oxohexanoyl-[acp] + CO2 + ACP  (cytosol)
   Genes: CDB05353.1

7. (3R)-3-Hydroxyhexanoyl-[acyl-carrier-protein]:NADP+ oxidoreductase, EC 1.1.1.100, 2.3.1.85, 2.3.1.86
   D-3-Hydroxyhexanoyl-[acp] + NADP <-> NADPH + 3-Oxohexanoyl-[acp]  (cytosol)
   Genes: CDB05734.1

8. acetyl-CoA:[acyl-carrier-protein] S-acetyltransferase, EC 2.3.1.179, 2.3.1.180, 2.3.1.38
   Acetyl-CoA + ACP <-> CoA + Acetyl-ACP  (cytosol)
   Genes: CDB05354.1

9. Acyl-[acyl-carrier-protein]:malonyl-[acyl-carrier-protein] C-acyltransferase (decarboxylating), EC 2.3.1.179, 2.3.1.180, 2.3.1.41
   Acetyl-ACP + Malonyl-acyl-carrierprotein- -> CO2 + Acetoacetyl-ACP + ACP  (cytosol)
   Genes: CDB05353.1

10. (3R)-3-Hydroxybutanoyl-[acyl-carrier protein]:NADP+ oxidoreductase, EC 1.1.1.100, 2.3.1.85, 2.3.1.86
   NADP + (R)-3-Hydroxybutanoyl-[acyl-carrier protein] <-> NADPH + Acetoacetyl-ACP  (cytosol)
   Genes: CDB05734.1

11. hexanoyl-[acyl-carrier protein]:malonyl-[acyl-carrier-protein] C-acyltransferase (decarboxylating), EC 2.3.1.179, 2.3.1.180, 2.3.1.41
   Hexanoyl-ACP + H+ + Malonyl-acyl-carrierprotein- -> 3-oxooctanoyl-acp + CO2 + ACP  (cytosol)
   Genes: CDB05353.1

12. (3R)-3-Hydroxyoctanoyl-[acyl-carrier-protein]:NADP+ oxidoreductase, EC 1.1.1.100, 2.3.1.85, 2.3.1.86
   NADP + (R)-3-Hydroxyoctanoyl-[acyl-carrier protein] <-> NADPH + H+ + 3-oxooctanoyl-acp  (cytosol)
   Genes: CDB05734.1

13. FabH, EC 2.3.1.180
   Acetyl-CoA + Malonyl-acyl-carrierprotein- -> Acetoacetyl-ACP + CoA + CO2  (cytosol)
   Genes: CDB06040.1

14. Decanoyl-[acyl-carrier protein]:malonyl-[acyl-carrier-protein] C-acyltransferase (decarboxylating), EC 2.3.1.179, 2.3.1.180, 2.3.1.41
   Decanoyl-ACP + Malonyl-acyl-carrierprotein- -> 3-oxododecanoyl-acp + CO2 + ACP  (cytosol)
   Genes: CDB05353.1

15. (3R)-3-Hydroxydodecanoyl-[acyl-carrier-protein]:NADP+ oxidoreductase, EC 1.1.1.100, 2.3.1.85, 2.3.1.86
   D-3-Hydroxydodecanoyl-[acp] + NADP <-> NADPH + 3-oxododecanoyl-acp  (cytosol)
   Genes: CDB05734.1

16. dodecanoyl-[acyl-carrier-protein]:malonyl-[acyl-carrier-protein] C-acyltransferase (decarboxylating), EC 2.3.1.179, 2.3.1.180, 2.3.1.41
   Dodecanoyl-ACP + Malonyl-acyl-carrierprotein- -> 3-oxotetradecanoyl-acp + CO2 + ACP  (cytosol)
   Genes: CDB05353.1

17. (3R)-3-Hydroxytetradecanoyl-[acyl-carrier-protein]:NADP+ oxidoreductase, EC 1.1.1.100, 2.3.1.85, 2.3.1.86
   NADP + HMA <-> NADPH + 3-oxotetradecanoyl-acp  (cytosol)
   Genes: CDB05734.1

18. Tetradecanoyl-[acyl-carrier protein]:malonyl-[acyl-carrier-protein] C-acyltransferase (decarboxylating), EC 2.3.1.179, 2.3.1.180, 2.3.1.41
   Myristoyl-ACP + Malonyl-acyl-carrierprotein- -> CO2 + 3-oxohexadecanoyl-acp + ACP  (cytosol)
   Genes: CDB05353.1

19. (3R)-3-Hydroxypalmitoyl-[acyl-carrier-protein]:NADP+ oxidoreductase, EC 1.1.1.100, 2.3.1.85, 2.3.1.86
   R-3-hydroxypalmitoyl-acyl-carrierprotein- + NADP <-> 3-oxohexadecanoyl-acp + NADPH  (cytosol)
   Genes: CDB05734.1

20. Octanoyl-[acyl-carrier protein]:malonyl-[acyl-carrier-protein] C-acyltransferase (decarboxylating), EC 2.3.1.179, 2.3.1.180, 2.3.1.41
   Octanoyl-ACP + Malonyl-acyl-carrierprotein- -> CO2 + 3-oxodecanoyl-acp + ACP  (cytosol)
   Genes: CDB05353.1

21. (3R)-3-Hydroxydecanoyl-[acyl-carrier-protein]:NADP+ oxidoreductase, EC 1.1.1.100, 2.3.1.85, 2.3.1.86
   (R)-3-Hydroxydecanoyl-[acyl-carrier protein] + NADP <-> 3-oxodecanoyl-acp + NADPH + H+  (cytosol)
   Genes: CDB05734.1

22. (3R)-3-Hydroxybutanoyl-[acyl-carrier-protein] hydro-lyase, EC 4.2.1.58
   (R)-3-Hydroxybutanoyl-[acyl-carrier protein] <-> But-2-enoyl-[acyl-carrier protein] + H2O  (cytosol)
   Genes: CDB04132.1

23. Butyryl-[acyl-carrier protein]:malonyl-CoA C-acyltransferase(decarboxylating, oxoacyl- and enoyl-reducing), EC 1.3.1.9, 2.3.1.86
   NADH + 2 H+ + But-2-enoyl-[acyl-carrier protein] -> NAD + Butyryl-ACP  (cytosol)
   Genes: CDB04310.1

24. Decanoyl-[acyl-carrier protein]:malonyl-CoA C-acyltransferase(decarboxylating, oxoacyl- and enoyl-reducing), EC 1.3.1.9, 2.3.1.86
   (2E)-Decenoyl-[acp] + NADH + 2 H+ -> NAD + Decanoyl-ACP  (cytosol)
   Genes: CDB04310.1

25. fatty-acyl-ACP hydrolase, EC 3.1.2.-, 3.1.2.14
   H2O + Decanoyl-ACP -> Decanoate + H+ + ACP  (cytosol)
   Genes: CDB05796.1

26. (3R)-3-Hydroxybutanoyl-[acyl-carrier-protein] hydro-lyase, EC 2.3.1.85, 2.3.1.86, 4.2.1.58
   D-3-Hydroxyhexanoyl-[acp] <-> (2E)-Hexenoyl-[acp] + H2O  (cytosol)
   Genes: CDB04132.1

27. Hexanoyl-[acyl-carrier protein]:malonyl-CoA C-acyltransferase(decarboxylating, oxoacyl- and enoyl-reducing), EC 1.3.1.9, 2.3.1.86
   NADH + H+ + (2E)-Hexenoyl-[acp] -> NAD + Hexanoyl-ACP  (cytosol)
   Genes: CDB04310.1

28. (3R)-3-Hydroxybutanoyl-[acyl-carrier-protein] hydro-lyase, EC 2.3.1.85, 2.3.1.86, 4.2.1.58
   D-3-Hydroxydodecanoyl-[acp] <-> H2O + (2E)-Dodecenoyl-[acp]  (cytosol)
   Genes: CDB04132.1

29. Dodecanoyl-[acyl-carrier protein]:malonyl-CoA C-acyltransferase(decarboxylating, oxoacyl- and enoyl-reducing), EC 1.3.1.9, 2.3.1.86
   (2E)-Dodecenoyl-[acp] + NADH + 2 H+ -> Dodecanoyl-ACP + NAD  (cytosol)
   Genes: CDB04310.1

30. Dodecanoyl-[acyl-carrier-protein] hydrolase, EC 3.1.2.14, 3.1.2.21
   H2O + Dodecanoyl-ACP -> ddca + H+ + ACP  (cytosol)
   Genes: CDB05796.1

31. Acetyl-CoA:carbon-dioxide ligase (ADP-forming), EC 6.4.1.2
   ATP + Acetyl-CoA + H2CO3 -> ADP + Phosphate + H+ + Malonyl-CoA  (cytosol)
   Genes: CDB04494.1 or CDB04341.1

32. Tetradecanoyl-[acyl-carrier protein]:malonyl-CoA C-acyltransferase(decarboxylating, oxoacyl- and enoyl-reducing), EC 1.3.1.9, 2.3.1.86
   (2E)-Tetradecenoyl-[acp] + NADH + 2 H+ -> NAD + Myristoyl-ACP  (cytosol)
   Genes: CDB04310.1

33. (3R)-3-Hydroxypalmitoyl-[acyl-carrier-protein] hydro-lyase, EC 2.3.1.85, 2.3.1.86, 4.2.1.61
   R-3-hydroxypalmitoyl-acyl-carrierprotein- <-> H2O + (2E)-Hexadecenoyl-[acp]  (cytosol)
   Genes: CDB04132.1

34. Hexadecanoyl-[acyl-carrier protein]:malonyl-CoA C-acyltransferase(decarboxylating, oxoacyl- and enoyl-reducing), EC 1.3.1.9, 2.3.1.86
   (2E)-Hexadecenoyl-[acp] + NADH + H+ -> NAD + hexadecanoyl-acp  (cytosol)
   Genes: CDB04310.1

35. Oleoyl-[acyl-carrier-protein] hydrolase, EC 2.3.1.85, 3.1.2.14
   H2O + hexadecanoyl-acp -> Palmitate + ACP  (cytosol)
   Genes: CDB05796.1

36. Palmitate:CoA ligase (AMP-forming), EC 6.2.1.3
   ATP + CoA + Palmitate -> PPi + AMP + H+ + Palmitoyl-CoA  (cytosol)
   Genes: CDB05282.1 or CDB05072.1